De Novo Triacylglycerol Biosynthesis TG(18:1(11Z)/20:0/18:1(9Z)) (SMP0021727, PW022602)

Organism: Homo sapiens
Category: Metabolite Pathway / Metabolic

Summary:
A triglyceride (TG, triacylglycerol, TAG, or triacylglyceride) is an ester derived from glycerol and three fatty acids. Triglycerides are the main constituents of body fat in humans and other animals, as well as vegetable fat. They are also present in the blood to enable the bidirectional transference of adipose fat and blood glucose from the liver, and are a major component of human skin oils. (Wikipedia) De novo biosynthesis of triglycerides is also known as the phosphatidic acid pathway, and it is mainly associated with the liver and adipose tissue. All membrane-localized enzymes are coloured dark green in the image. First, dihydroxyacetone phosphate (or glycerone phosphate) from glycolysis is used by the cytosolic enzyme glycerol-3-phosphate dehydrogenase [NAD(+)] to synthesize sn-glycerol 3-phosphate. Second, the mitochondrial outer membrane enzyme glycerol-3-phosphate acyltransferase esterifies an acyl-group to the sn-1 position of sn-glycerol 3-phosphate to form 1-acyl-sn-glycerol 3-phosphate (lysophosphatidic acid or LPA). The next three steps are localized to the endoplasmic reticulum membrane. The enzyme 1-acyl-sn-glycerol-3-phosphate acyltransferase converts LPA into phosphatidic acid (1,2-diacyl-sn-glycerol 3-phosphate) by esterifying an acyl-group to the sn-2 position of the glycerol backbone. Next, magnesium-dependent phosphatidate phosphatase catalyzes the conversion of phosphatidic acid into diacylglycerol. Last, the enzyme diacylglycerol O-acyltransferase synthesizes triacylglycerol from diacylglycerol and a fatty acyl-CoA.

Steps:
1. NADH + Dihydroxyacetone phosphate + Hydrogen Ion => NAD + Glycerol 3-phosphate; enzyme: Glycerol-3-phosphate dehydrogenase [NAD(+)], cytoplasmic (GPD1)
2. Glycerol 3-phosphate + cis-Vaccenoyl-CoA => Coenzyme A + LPA(18:1(11Z)/0:0); enzyme: Glycerol-3-phosphate acyltransferase 1, mitochondrial (GPAM)
3. Eicosanoyl-CoA + LPA(18:1(11Z)/0:0) => Coenzyme A + PA(18:1(11Z)/20:0); enzyme: 1-acyl-sn-glycerol-3-phosphate acyltransferase alpha (AGPAT1)
4. Water + PA(18:1(11Z)/20:0) => DG(18:1(11Z)/20:0/0:0) + Phosphate; enzyme: Phosphatidate phosphatase LPIN1 (LPIN1)
5. DG(18:1(11Z)/20:0/0:0) + Oleoyl-CoA => Coenzyme A + TG(18:1(11Z)/20:0/18:1(9Z)); enzyme: Diacylglycerol O-acyltransferase 1 (DGAT1)

Linked pathways:
Glycolysis via Dihydroxyacetone phosphate

Proteins:
Glycerol-3-phosphate acyltransferase 1, mitochondrial (GPAM, Q9HCL2); Glycerol-3-phosphate dehydrogenase [NAD(+)], cytoplasmic (GPD1, P21695); 1-acyl-sn-glycerol-3-phosphate acyltransferase alpha (AGPAT1, Q99943); Diacylglycerol O-acyltransferase 1 (DGAT1, O75907); Phosphatidate phosphatase LPIN1 (LPIN1, Q14693)

Metabolites:
Coenzyme A; DG(18:1(11Z)/20:0/0:0); Dihydroxyacetone phosphate; Eicosanoyl-CoA; Glycerol 3-phosphate; Hydrogen Ion; LPA(18:1(11Z)/0:0); NAD; NADH; Oleoyl-CoA; PA(18:1(11Z)/20:0); Phosphate; TG(18:1(11Z)/20:0/18:1(9Z)); Water; cis-Vaccenoyl-CoA

References:
PMID 18238778, PMID 21873652, PMID 16214399, PMID 8944226, PMID 24549054, PMID 7772607, PMID 14702039, PMID 17974005